Cardiolipin Biosynthesis CL(8:0/8:0/i-13:0/i-16:0) (PW352162)

Organism: Homo sapiens
Category: Metabolic

Description
Cardiolipin (CL) is an important component of the inner mitochondrial membrane where it constitutes about 20% of the total lipid composition. It is essential for the optimal function of numerous enzymes that are involved in mitochondrial energy metabolism (Wikipedia). Cardiolipin biosynthesis occurs mainly in the mitochondria, but there also exists an alternative synthesis route for CDP-diacylglycerol that takes place in the endoplasmic reticulum. This second route may supplement this pathway. All membrane-localized enzymes are coloured dark green in the image. First, dihydroxyacetone phosphate (or glycerone phosphate) from glycolysis is used by the cytosolic enzyme glycerol-3-phosphate dehydrogenase [NAD(+)] to synthesize sn-glycerol 3-phosphate. Second, the mitochondrial outer membrane enzyme glycerol-3-phosphate acyltransferase esterifies an acyl-group to the sn-1 position of sn-glycerol 3-phosphate to form 1-acyl-sn-glycerol 3-phosphate (lysophosphatidic acid or LPA). Third, the enzyme 1-acyl-sn-glycerol-3-phosphate acyltransferase converts LPA into phosphatidic acid (PA or 1,2-diacyl-sn-glycerol 3-phosphate) by esterifying an acyl-group to the sn-2 position of the glycerol backbone. PA is then transferred to the inner mitochondrial membrane to continue cardiolipin synthesis. Fourth, magnesium-dependent phosphatidate cytidylyltransferase catalyzes the conversion of PA into CDP-diacylglycerol. Fifth, CDP-diacylglycerol--glycerol-3-phosphate 3-phosphatidyltransferase synthesizes phosphatidylglycerophosphate (PGP). Sixth, phosphatidylglycerophosphatase and protein-tyrosine phosphatase dephosphorylates PGP to form phosphatidylglycerol (PG). Last, cardiolipin synthase catalyzes the synthesis of cardiolipin by transferring a phosphatidyl group from a second CDP-diacylglycerol to PG. It requires a divalent metal cation cofactor.

Reactions among these elements
1. Dihydroxyacetone phosphate + NADH => Glycerol 3-phosphate + NAD; enzyme: Glycerol-3-phosphate dehydrogenase [NAD(+)], cytoplasmic (GPD1)
2. Octanoyl-CoA + Glycerol 3-phosphate => Coenzyme A + LysoPA(8:0/0:0); enzyme: Glycerol-3-phosphate acyltransferase (GPAM)
3. LysoPA(8:0/0:0) + Octanoyl-CoA => Coenzyme A + PA(8:0/8:0); enzyme: 1-Acyl-sn-glycerol-3-phosphate acyltransferase epsilon

Proteins
Glycerol-3-phosphate dehydrogenase [NAD(+)], cytoplasmic (GPD1, P21695); 1-Acyl-sn-glycerol-3-phosphate acyltransferase epsilon (AGPAT5, Q9NUQ2); Phosphatidate cytidylyltransferase 2 (CDS2, O95674); CDP-diacylglycerol--glycerol-3-phosphate 3-phosphatidyltransferase, mitochondrial (PGS1, Q32NB8); Phosphatidylglycerophosphatase and protein-tyrosine phosphatase 1 (PTPMT1, Q8WUK0); Cardiolipin synthase (CRLS1, Q9UJA2); Glycerol-3-phosphate acyltransferase

Genes in the diagram
GPAM

Metabolites
CDP-DG(i-13:0/i-16:0); Coenzyme A; Cytidine monophosphate; Cytidine triphosphate; Dihydroxyacetone phosphate; Glycerol 3-phosphate; Hydrogen Ion; LysoPA(8:0/0:0); NAD; NADH; Octanoyl-CoA; PA(8:0/8:0); PG(16:0/16:0); Phosphate; Pyrophosphate; Water

References
PMID 16678169, PMID 21173190, PMID 22409430, PMID 16460752